A KEGG organism pathway
Organism: Micromonospora sp. FIMYZ51 (Prokaryotes > Bacteria > Actinomycetota > Micromonospora)
Derived from the reference map by orthology, which does not show that the pathway is active here.
Only part of this genome's gene assignments is listed here.

Genes:
- dnaK (QQG74_00645): molecular chaperone DnaK [K04043]
- groL (QQG74_27585): chaperonin GroEL [K04077; EC 5.6.1.7]
- groL (QQG74_29195): chaperonin GroEL [K04077; EC 5.6.1.7]
- htpG (QQG74_17540): molecular chaperone HtpG [K04079]

Name of this pathway: Integrated stress response (ISR) signaling pathway - Micromonospora sp. FIMYZ51
KEGG pathway micf04156
Class: Cellular Processes > Cell growth and death
